One subsystem of SRR9222445.asm1 (Gibbons-Lab/2021_microbiome_course_data), a genome-scale metabolic model of an organism or community that the file does not name: 3 reactions and 2 genes.
The model file names no subsystems; reactions are grouped by the subsystem or pathway that their identifiers have in BiGG, VMH, KEGG or MetaCyc, so a group may be only a fragment of its pathway.

1. D Galactosamine transport via PEPPyr  periplasm
   D Galactosamine C6H13NO5 [periplasm] + Phosphoenolpyruvate [cytosol] → D Galactosamine 6 phosphate C6H14NO8P [cytosol] + Pyruvate [cytosol]
   Genes: k141_805_193

2. N Acetyl D Galactosamine 6 phosphate isomerase, EC 5.3.1.-
   D Galactosamine 6 phosphate C6H14NO8P + H2O → Ammonium + D-Tagatose 6-phosphate  (cytosol)

3. Raffinose hydrolase, EC 3.2.1.26
   H2O + Raffinose → D-Fructose + Melibiose  (periplasm)
   Genes: k141_805_62

Subsystem: Alternate Carbon source